One subsystem of output_orthofinder_from_LF82 (PaulineGHG/aucomana), a genome-scale metabolic model of an organism or community that the file does not name: 5 reactions and 5 genes.

- S-adenosyl-L-methionine + 3-(all-trans-octaprenyl)benzene-1,2-diol -> H+ + 2-methoxy-6-(all-trans-octaprenyl)phenol + S-adenosyl-L-homocysteine in the cytosol. 2-octaprenyl-6-hydroxyphenyl methylase, encoded by EC042_2472.
- 2-methoxy-6-(all-trans-octaprenyl)phenol + dioxygen + NADPH + H+ -> 2-methoxy-6-all trans-octaprenyl-1,4-benzoquinol + H2O + NADP+ in the cytosol. 2-octaprenyl-6-methoxyphenol hydroxylase, encoded by EC042_3118.
- all-trans-octaprenyl diphosphate + 4-Hydroxybenzoate -> 4-hydroxy-3-octaprenylbenzoate + diphosphate in the cytosol. 4-hydroxybenzoate octaprenyltransferase, encoded by EC042_4409.
- H+ + 4-hydroxy-3-octaprenylbenzoate -> 2-octaprenylphenol + CO2 in the cytosol. 3-octaprenyl-4-hydroxybenzoate carboxy-lyase, encoded by (EC042_2552) or (EC042_4221).
- S-adenosyl-L-methionine + 3-demethylubiquinol-8 -> H+ + ubiquinol-8 + S-adenosyl-L-homocysteine in the cytosol. 3-demethylubiquinone-9 3-methyltransferase, encoded by EC042_2472.

Subsystem: ubiquinol-8 biosynthesis (prokaryotic)